bin1 (pavan-kumar-s/community_modelling): NAD/NADP-NADH/NADPH cytosolic interconversion (yeast)
Organism: an organism or community that the file does not name
19 reactions and 24 genes.

- ATP + NAD => H+ + ADP + NADP in the cytosol. ATP:NAD+ 2'-phosphotransferase (EC 2.7.1.23), encoded by NODE_2_23726_24601.
- ATP + NADH => H+ + ADP + NADPH in the cytosol. ATP:NADH 2'-phosphotransferase (EC 2.7.1.86, 2.7.1.96), encoded by NODE_2_23726_24601.
- NADP + Isocitrate => CO2 + 2-Oxoglutarate + NADPH in the cytosol. Isocitrate:NADP+ oxidoreductase (decarboxylating) (EC 1.1.1.42), encoded by NODE_22_56327_55089.
- H2O + NADP + Acetaldehyde => 2 H+ + NADPH + Acetate in the cytosol. Acetaldehyde:NADP+ oxidoreductase (EC 1.2.1.4), encoded by NODE_1_898760_900190 or NODE_1_812523_814019 or NODE_1_1200318_1198972 or NODE_1_904058_902646 or NODE_11_68682_67147 or NODE_18_38505_39989 or NODE_18_48292_49737 or NODE_2_64478_62970 or NODE_2_403450_401999 or NODE_2_480556_482028 or NODE_3_359894_358437 or NODE_3_53840_52395 or NODE_3_333738_335219 or NODE_5_69304_67850 or NODE_5_43760_45118.
- NADP + D-glucose-6-phosphate <=> H+ + NADPH + 6-phospho-D-glucono-1-5-lactone in the cytosol. D-glucose-6-phosphate:NADP+ 1-oxidoreductase (EC 1.1.1.49), encoded by NODE_1_430825_432261.
- NADP + beta-D-Glucose 6-phosphate <=> H+ + NADPH + 6-phospho-D-glucono-1-5-lactone in the cytosol. beta-D-Glucose-6-phosphate:NADP+ 1-oxoreductase (EC 1.1.1.49), encoded by NODE_1_430825_432261.
- NADP + 6-O-phosphonato-alpha-D-glucopyranose <=> H+ + NADPH + 6-phospho-D-glucono-1-5-lactone in the cytosol. D-glucose-6-phosphate:NADP+ 1-oxidoreductase (EC 1.1.1.49), encoded by NODE_1_430825_432261.
- NADP + Isocitrate <=> H+ + NADPH + Oxalosuccinate in the cytosol. Isocitrate:NADP+ oxidoreductase (decarboxylating) (EC 1.1.1.42), encoded by NODE_22_56327_55089.
- H+ + Oxalosuccinate => CO2 + 2-Oxoglutarate in the cytosol. oxalosuccinate carboxy-lyase (2-oxoglutarate-forming) (EC 1.1.1.42), encoded by NODE_22_56327_55089.
- NADP + D-threo-Isocitric acid <=> H+ + NADPH + Oxalosuccinate in the cytosol. Isocitrate:NADP+ oxidoreductase (EC 1.1.1.42), encoded by NODE_22_56327_55089.
- NADP + D-erythro-Isocitric acid <=> H+ + NADPH + Oxalosuccinate in the cytosol. Isocitrate:NADP+ oxidoreductase (EC 1.1.1.42), encoded by NODE_22_56327_55089.
- H2O + NADP + 6-Oxohexanoate <=> 2 H+ + NADPH + Adipate in the cytosol. 6-Oxohexanoate:NADP oxidoreductase (EC 1.2.1.4), encoded by NODE_1_898772_900193 or NODE_1_1200315_1198975 or NODE_1_812523_814019 or NODE_1_904058_902646 or NODE_11_68682_67147 or NODE_18_38505_39989 or NODE_18_48292_49734 or NODE_2_64478_62970 or NODE_2_403450_401999 or NODE_2_480556_482028 or NODE_3_359885_358416 or NODE_3_53840_52395 or NODE_3_333738_335219 or NODE_5_69313_67862 or NODE_5_43718_45115.
- NAD + GTP => H+ + NADP + GDP in the cytosol. NAD kinase (GTP) (EC 2.7.1.23), encoded by NODE_2_23726_24601.
- NAD + dATP => H+ + NADP + dADP in the cytosol. NAD kinase (dATP) (EC 2.7.1.23), encoded by NODE_2_23726_24601.
- NAD + dGTP => H+ + NADP + dGDP in the cytosol. NAD kinase (dGTP) (EC 2.7.1.23), encoded by NODE_2_23726_24601.
- NAD + dCTP => H+ + NADP + dCDP in the cytosol. NAD kinase (dCTP) (EC 2.7.1.23), encoded by NODE_2_23726_24601.
- NAD + TTP => H+ + NADP + dTDP in the cytosol. NAD kinase (dTTP) (EC 2.7.1.23), encoded by NODE_2_23726_24601.
- NADP + D-threo-Isocitric acid => CO2 + 2-Oxoglutarate + NADPH in the cytosol. Isocitrate:NADP+ oxidoreductase (decarboxylating) (EC 1.1.1.42), encoded by NODE_22_56327_55089.
- NADP + D-erythro-Isocitric acid => CO2 + 2-Oxoglutarate + NADPH in the cytosol. Isocitrate:NADP+ oxidoreductase (decarboxylating) (EC 1.1.1.42), encoded by NODE_22_56327_55089.